One subsystem of AGORA2 Escherichia coli 8 0569, a genome-scale metabolic model of Escherichia coli 8 0569, version 2.01: 5 reactions and 6 genes.

1. 6-phospho-3-hexuloisomerase, EC 5.3.1.27
   D-arabino-6-Phospho-hex-3-ulose <-> D-Fructose 6-phosphate  (cytosol)
   Genes: WP_001149591.1 or BC17_RS04270
   MetaNetX MNXR85335

2. alpha,beta-Dihydroxyethyl-TPP:formaldehyde glycolaldehydetransferase
   alpha,beta-Dihydroxyethyl-ThDP + formaldehyde <-> glycerone + proton + Thiamine diphosphate  (cytosol)
   Genes: WP_000006797.1

3. D-Xylulose-5-phosphate:formaldehyde glycolaldehydetransferase
   formaldehyde + D-xylulose 5-phosphate(2-) <-> glycerone + Glyceraldehyde 3-phosphate  (cytosol)
   Genes: WP_000006797.1

4. formaldehyde dehydrogenase, EC 1.1.1, 1.1.1.284
   hydroxymethylglutathione + Nicotinamide adenine dinucleotide <-> S-formylglutathionate(1-) + proton + Nicotinamide adenine dinucleotide - reduced  (cytosol)
   Genes: WP_000842100.1 or BC17_RS19865
   MetaNetX MNXR2062

5. S-(hydroxymethyl)glutathione:NADP+ oxidoreductase, EC 1.1.1.284
   S-(hydroxymethyl)glutathione(1-) + Nicotinamide adenine dinucleotide phosphate <-> S-formylglutathionate(1-) + proton + Nicotinamide adenine dinucleotide phosphate - reduced  (cytosol)
   Genes: WP_000646173.1 or (WP_000842100.1 or BC17_RS19865)
   MetaNetX MNXR8605

Subsystem: Methane metabolism